One subsystem of AGORA2 Staphylococcus epidermidis NIHLM057, a genome-scale metabolic model of Staphylococcus epidermidis NIHLM057, version 2.01: 10 reactions and 10 genes.

1. glutamate-1-semialdehyde aminotransferase, EC 5.4.3.8
   L-Glutamate 1-semialdehyde <-> 5-Amino-4-oxopentanoate  (cytosol)
   Genes: HMPREF9989_RS09890 or HMPREF9989_RS06655

2. Porphobilinogen Synthase, EC 4.2.1.24
   2 5-Amino-4-oxopentanoate -> 2 H2O + H+ + Porphobilinogen  (cytosol)
   Genes: HMPREF9989_RS06660

3. Hydroxymethylbilane Synthase, EC 2.5.1.61, 4.3.1.8
   H2O + 4 Porphobilinogen -> Hydroxymethylbilane + 4 Ammonium  (cytosol)
   Genes: HMPREF9989_RS06670

4. Uroporphyrinogen-Iii Synthase, EC 4.2.1.75
   Hydroxymethylbilane -> H2O + Uroporphyrinogen III  (cytosol)
   Genes: HMPREF9989_RS06665

5. Uroporphyrinogen Decarboxylase (Uroporphyrinogen Iii), EC 4.1.1.37
   4 H+ + Uroporphyrinogen III -> 4 CO2 + Coproporphyrinogen III  (cytosol)
   Genes: HMPREF9989_RS07290

6. Coproporphyrinogen Oxidase (O2 Required), EC 1.3.3.3
   Coproporphyrinogen III + 2 H+ + O2 -> 2 CO2 + 2 H2O + Protoporphyrinogen IX  (cytosol)
   Genes: HMPREF9989_RS08280

7. protoporphyrin hydrolase, EC 1.3.3.4
   3 O2 + 2 Protoporphyrinogen IX -> 6 H2O + 2 Protoporphyrin  (cytosol)
   Genes: HMPREF9989_RS07280

8. Ferrochelatase, Cytosol
   Fe2+ + Protoporphyrin -> 2 H+ + Protoheme  (cytosol)
   Genes: HMPREF9989_RS07285

9. Heme O synthase, EC 2.5.1.-
   Farnesyl diphosphate + H2O + Protoheme -> Heme O + Diphosphate  (cytosol)
   Genes: HMPREF9989_RS04135

10. uroporphyrinogen decarboxylase (uroporphyrinogen I), EC 4.1.1.37
   UroporphyrinogenI + 4 H+ -> 4 CO2 + Coproporphyrinogen I  (cytosol)
   Genes: HMPREF9989_RS07290

Genes: HMPREF9989_RS08280, HMPREF9989_RS07285, HMPREF9989_RS09890, HMPREF9989_RS06655, HMPREF9989_RS04135, HMPREF9989_RS06670, HMPREF9989_RS06660, HMPREF9989_RS07280, HMPREF9989_RS06665, HMPREF9989_RS07290

Subsystem: Heme synthesis